Lactobacillus plantarum strain RI-162 (Tjmoutinho/Lactobacillus): genome-scale metabolic model of Lactiplantibacillus plantarum
File 1590.356.xml in the GitHub repository Tjmoutinho/Lactobacillus.

The model has 1121 reactions, 1163 metabolites and 675 genes. Metabolites by compartment: cytosol 1063, extracellular 100.
The model file names no subsystems; reactions are grouped by the subsystem or pathway that their identifiers have in BiGG, VMH, KEGG or MetaCyc, so a group may be only a fragment of its pathway.

Subsystems (reactions, genes):
- Reactions with no subsystem: 286, 246
- Transport: 110, 122
- Exchange and demand reactions: 101, 0
- Purine metabolism: 46, 39
- Pyrimidine metabolism: 42, 39
- Glycolysis / Gluconeogenesis: 21, 41
- Glycine, serine and threonine metabolism: 21, 29
- Arginine and proline metabolism: 20, 17
- Fatty acid biosynthesis: 18, 5
- Cysteine and methionine metabolism: 17, 18
- Porphyrin and chlorophyll metabolism: 17, 4
- Amino sugar and nucleotide sugar metabolism: 16, 19
- Phenylalanine, tyrosine and tryptophan biosynthesis: 16, 15
- Galactose metabolism: 15, 20
- Alanine, aspartate and glutamate metabolism: 14, 20
- Histidine metabolism: 14, 14
- Pentose phosphate pathway: 14, 21
- Pentose and glucuronate interconversions: 13, 17
- Starch and sucrose metabolism: 11, 17
- Pantothenate and CoA biosynthesis: 11, 8
- One carbon pool by folate: 11, 7
- Folate biosynthesis: 10, 8
- Glycerophospholipid metabolism: 10, 10
- Terpenoid backbone biosynthesis: 9, 13
- Pyruvate metabolism: 9, 21
- Fructose and mannose metabolism: 9, 11
- Propanoate metabolism: 8, 14
- Riboflavin metabolism: 8, 6
- Thiamine metabolism: 8, 7
- Glyoxylate and dicarboxylate metabolism: 8, 8
- Nicotinate and nicotinamide metabolism: 8, 9
- Peptidoglycan biosynthesis: 7, 5
- Streptomycin biosynthesis: 7, 8
- Lysine biosynthesis: 7, 4
- Vitamin B6 metabolism: 7, 4
- Naphthalene degradation: 7, 6
- Ubiquinone and other terpenoid-quinone biosynthesis: 7, 8
- Primary bile acid biosynthesis: 6, 5
- Anthocyanin biosynthesis: 6, 1
- Glutathione metabolism: 5, 5
- Sphingolipid metabolism: 5, 4
- Atrazine degradation: 4, 3
- Geraniol degradation: 4, 2
- Retinol metabolism: 4, 6
- Carbon fixation in photosynthetic organisms: 4, 6
- Methane metabolism: 3, 5
- Phenylalanine metabolism: 3, 4
- beta-Alanine metabolism: 3, 3
- Phosphonate and phosphinate metabolism: 3, 3
- Taurine and hypotaurine metabolism: 3, 6
- Steroid biosynthesis: 3, 1
- Lysine degradation: 3, 2
- Aminobenzoate degradation: 3, 2
- Valine, leucine and isoleucine degradation: 3, 1
- superpathway of chorismate metabolism: 3, 2
- Drug metabolism - cytochrome P450: 3, 5
- Tryptophan metabolism: 3, 2
- Glycerolipid metabolism: 3, 8
- D-Glutamine and D-glutamate metabolism: 3, 3
- Limonene and pinene degradation: 2, 1
- Ascorbate and aldarate metabolism: 2, 2
- Inositol phosphate metabolism: 2, 1
- Arachidonic acid metabolism: 2, 1
- Ether lipid metabolism: 2, 1
- Polycyclic aromatic hydrocarbon degradation: 2, 1
- Chloroalkane and chloroalkene degradation: 2, 5
- Fatty Acid Degradation: 2, 5
- D-Alanine metabolism: 2, 3
- Carotenoid biosynthesis: 2, 2
- Glycosphingolipid biosynthesis - ganglio series: 2, 2
- Benzoate degradation: 2, 2
- Zeatin biosynthesis: 2, 1
- Drug metabolism - other enzymes: 2, 2
- Tyrosine metabolism: 2, 11
- Biosynthesis of siderophore group nonribosomal peptides: 1, 1
- S-adenosyl-L-methionine cycle I: 1, 1
- superpathway of purines degradation in plants: 1, 1
- homospermidine biosynthesis: 1, 1
- (aminomethyl)phosphonate degradation: 1, 1
- Tropane, piperidine and pyridine alkaloid biosynthesis: 1, 1
- 2-deoxy-D-glucose 6-phosphate degradation: 1, 1
- pyruvate fermentation to opines: 1, 1
- L-proline biosynthesis II (from arginine): 1, 4
- poly(ribitol phosphate) wall teichoic acid biosynthesis I (B. subtilis): 1, 1
- fructan biosynthesis: 1, 2
- glycerol degradation I: 1, 5
- citrate lyase activation: 1, 1
- Clavulanic acid biosynthesis: 1, 2
- Synthesis and degradation of ketone bodies: 1, 1
- Lipoic acid metabolism: 1, 2
- succinoglycan biosynthesis: 1, 2
- Flavone and flavonol biosynthesis: 1, 2
- Butanoate metabolism: 1, 1
- rubber biosynthesis: 1, 1
- Nitrogen metabolism: 1, 1
- sophoraflavanone G biosynthesis: 1, 1
- galactitol degradation: 1, 1
- glycerol degradation V: 1, 4
- heterolactic fermentation: 1, 2
- ATP biosynthesis: 1, 4
- Citrate cycle (TCA cycle): 1, 1
- Lipopolysaccharide biosynthesis: 1, 1
- superpathway of methylglyoxal degradation: 1, 2
- aerobic respiration I (cytochrome c): 1, 1
- dibenzothiophene desulfurization: 1, 4
- lactose degradation II: 1, 1
- Cyanoamino acid metabolism: 1, 1
- ophiobolin F biosynthesis: 1, 3
- Metabolism of xenobiotics by cytochrome P450: 1, 5
- L-methionine salvage from L-homocysteine: 1, 1
- vicianin bioactivation: 1, 2
- L-lysine biosynthesis V: 1, 1
- Sesquiterpenoid and triterpenoid biosynthesis: 1, 1
- Styrene degradation: 1, 1
- C5-Branched dibasic acid metabolism: 1, 1
- sedoheptulose bisphosphate bypass: 1, 3
- pentose phosphate pathway (oxidative branch) I: 1, 1
- superpathway of pentose and pentitol degradation: 1, 1
- enterobacterial common antigen biosynthesis: 1, 0
- superpathway of ergosterol biosynthesis I: 1, 0
- L-leucine degradation I: 1, 0
- L-isoleucine degradation I: 1, 0

Biomass reaction GramPositiveBiomass auto biomass: 41.2914 ATP + 0.00793966 NAD + 0.00793966 NADP + 0.00793966 CoA + 0.00793966 FAD + 0.00793966 Pyridoxal phosphate + 0.00793966 S-Adenosyl-L-methionine + 0.261005 L-Glutamate + 0.00793966 Heme + 0.00793966 Mn2+ + 0.409331 Glycine + 0.00793966 Zn2+ + 0.267561 L-Alanine + 0.0424026 GTP + 0.323695 L-Lysine + 0.148326 L-Aspartate + 0.00793966 GSH + 0.00793966 Sulfate + 0.193398 L-Arginine + 0.0261242 CTP + 0.261005 L-Glutamine + 0.216753 L-Serine + 0.00793966 TPP + 0.00793966 Cu2+ + 0.113498 L-Methionine + 0.0282247 UTP + 0.00793966 Ca2+ + 0.0544956 L-Tryptophan + 0.176189 L-Phenylalanine + 41.257 H+ + 0.11104 L-Tyrosine + 0.056954 L-Cysteine + 0.00793966 Tetrahydrofolate + 0.00793966 Cl- + 0.34746 L-Leucine + 0.0148833 dATP + 0.00793966 Putrescine + 0.0819482 L-Histidine + 0.161028 L-Proline + 0.148326 L-Asparagine + 0.00793966 Co2+ + 0.307716 L-Valine + 0.186842 L-Threonine + 0.00793966 Calomide + 0.00793966 10-Formyltetrahydrofolate + 0.00793966 K+ + 0.00793966 Riboflavin + 0.0119916 dGTP + 0.00793966 Mg + 0.00793966 Spermidine + 0.270429 L-Isoleucine + 0.00793966 5-Methyltetrahydrofolate + 0.0119916 dCTP + 0.0148833 TTP + 0.00793966 Siroheme + 0.00180606 Bactoprenyl diphosphate + 0.00793966 Fe2+ + 0.00793966 fe3 + 0.00180606 tcam + 0.00793966 ACP + 0.00793966 2-Demethylmenaquinone 8 + 0.00793966 Menaquinone 8 + 0.00858713 phosphatidylethanolamine dioctadecanoyl + 0.00858713 Phosphatidylglycerol dioctadecanoyl + 0.00793966 Ubiquinone-8 + 0.00180606 Peptidoglycan polymer (n subunits) + 0.00180606 glycerol teichoic acid (n=45), linked, unsubstituted + 0.00180606 glycerol teichoic acid (n=45), linked, D-ala substituted + 0.00180606 glycerol teichoic acid (n=45), linked, glucose substituted + 0.00858713 Diisoheptadecanoylphosphatidylethanolamine + 0.00858713 Dianteisoheptadecanoylphosphatidylethanolamine + 0.00858713 Diisoheptadecanoylphosphatidylglycerol + 0.00858713 Dianteisoheptadecanoylphosphatidylglycerol + 0.00180606 Stearoyllipoteichoic acid (n=24), linked, unsubstituted + 0.00180606 Isoheptadecanoyllipoteichoic acid (n=24), linked, unsubstituted + 0.00180606 Anteisoheptadecanoyllipoteichoic acid (n=24), linked, unsubstituted + 0.00180606 Stearoyllipoteichoic acid (n=24), linked, glucose substituted + 0.00180606 Isoheptadecanoyllipoteichoic acid (n=24), linked, glucose substituted + 0.00180606 Anteisoheptadecanoyllipoteichoic acid (n=24), linked, glucose substituted + 0.00180606 Stearoyllipoteichoic acid (n=24), linked, N-acetyl-D-glucosamine + 0.00180606 Isoheptadecanoyllipoteichoic acid (n=24), linked, N-acetyl-D-glucosamine + 0.00180606 Anteisoheptadecanoyllipoteichoic acid (n=24), linked, N-acetyl-D-glucosamine + 0.00180606 Stearoyllipoteichoic acid (n=24), linked, D-alanine substituted + 0.00180606 Isoheptadecanoyllipoteichoic acid (n=24), linked, D-alanine substituted + 0.00180606 Anteisoheptadecanoyllipoteichoic acid (n=24), linked, D-alanine substituted + 0.00858713 Stearoylcardiolipin (B. subtilis) + 0.00858713 Isoheptadecanoylcardiolipin (B. subtilis) + 0.00858713 Anteisoheptadecanoylcardiolipin (B. subtilis) + Protein biosynthesis + DNA replication + RNA transcription => 45.354 H2O + 41.257 ADP + 41.2491 Phosphate + 0.184896 PPi + 0.00793966 Dimethylbenzimidazole + 0.00793966 Cobinamide + Biomass + 0.00793966 apo-ACP + 0.00722423 Peptidoglycan polymer (n-1 subunits)